model_updatedBiggDatabase (BioSystemsUM/bit-analysis): Reactions with no subsystem (part 3 of 6)
Organism: an organism or community that the file does not name
845 reactions and 541 genes.

reaction | equation | compartment | EC | gene rule | PMID
2.0amet c+cpppg3 c+2.0nadph c+2.0fdxo 42 c→2.0co2 c+2.0dad 5 c+2.0h c+2.0met L c+2.0nadp c+pppg9 c+2.0fdxr 42 c | 2 nadph c Nicotinamide adenine dinucleotide phosphate - reduced + 2 fdxo 42 c Ferredoxin (oxidized form 4:2) + cpppg3 c Coproporphyrinogen III + 2 amet c S-Adenosyl-L-methionine -> 2 h c H+ + 2 co2 c CO2 CO2 + 2 fdxr 42 c Ferredoxin (reduced form 4:2) + 2 nadp c Nicotinamide adenine dinucleotide phosphate + 2 met L c L-Methionine + 2 dad 5 c 5'-Deoxyadenosine + pppg9 c Protoporphyrinogen IX | cytosol | - | NP_216703 | -
6.0h c+4hbzcoa c+fdxr 42 c→h2o c+benzcoa c+fdxo 42 c | 6 h c H+ + fdxr 42 c Ferredoxin (reduced form 4:2) + 4hbzcoa c 4 hydroxybenoyl CoA C28H36N7O18P3S -> fdxo 42 c Ferredoxin (oxidized form 4:2) + benzcoa c Benzoyl-CoA + h2o c H2O H2O | cytosol | - | NP_216595 and NP_215469 and NP_218395 | -
coa c+4.0h c+sbzcoa c⇌succoa c+benzcoa c | sbzcoa c O-Succinylbenzoyl-CoA + 4 h c H+ + coa c Coenzyme A <-> benzcoa c Benzoyl-CoA + succoa c Succinyl-CoA | cytosol | - | - | -
h2o c+succoa c+thdp c→coa c+sl2a6o c | thdp c 2,3,4,5-Tetrahydrodipicolinate + succoa c Succinyl-CoA + h2o c H2O H2O -> sl2a6o c N-Succinyl-2-L-amino-6-oxoheptanedioate + coa c Coenzyme A | cytosol | 2.3.1.117 | - | -
atp c+coa c+h c+hdec c→amp c+ppi c+palmcoa c | h c H+ + hdec_c_Hexadecanoic acid + atp c ATP C10H12N5O13P3 + coa c Coenzyme A -> amp c AMP C10H12N5O7P + palmcoa c Palmitoyl-CoA + ppi c Diphosphate | cytosol | - | NP_216883 | -
ac c+atp c+coa c→accoa c+amp c+ppi c | ac c Acetate + atp c ATP C10H12N5O13P3 + coa c Coenzyme A -> amp c AMP C10H12N5O7P + accoa c Acetyl-CoA + ppi c Diphosphate | cytosol | 6.2.1.1 | NP_214546 or NP_216312 or NP_214592 or NP_215259 or NP_215277 or NP_217791 or NP_218352 or NP_216662 or NP_218150 | -
accoa c+h2o c+oaa c→cit c+coa c+h c | accoa c Acetyl-CoA + oaa c Oxaloacetate + h2o c H2O H2O -> h c H+ + cit c Citrate + coa c Coenzyme A | cytosol | 2.3.3.3, 2.3.3.1, 2.3.3.16 | NP_217821 or NP_215801 or NP_214625 | -
cit c⇌acon C c+h2o c | cit c Citrate <-> acon C c Cis-Aconitate + h2o c H2O H2O | cytosol | 4.2.1.3 | NP_216135 | -
acon C c+h2o c⇌icit c | acon C c Cis-Aconitate + h2o c H2O H2O <-> icit c Isocitrate | cytosol | 4.2.1.3 | NP_216135 | -
coa c+nad c+pyr c→accoa c+co2 c+nadh c | nad c Nicotinamide adenine dinucleotide + pyr c Pyruvate + coa c Coenzyme A -> accoa c Acetyl-CoA + nadh c Nicotinamide adenine dinucleotide - reduced + co2 c CO2 CO2 | cytosol | 1.2.4.1, 1.2.1.51, 1.8.1.4, 2.3.1.12 | NP_217265 or (NP_216805 and NP_214648 and NP_215413) or NP_214563 or NP_216830 or NP_217324 or (NP_216805 and NP_217265 and NP_214648 and NP_214563 and NP_216830 and NP_217324 and NP_215413 and NP_215383 and NP_216337) or NP_215383 or NP_216337 | -
2.0accoa c⇌aacoa c+coa c | 2 accoa c Acetyl-CoA <-> aacoa c Acetoacetyl-CoA + coa c Coenzyme A | cytosol | 2.3.1.9 | NP_217557 or NP_215200 or NP_216736 or NP_218141 or YP_177985 or NP_214930 or NP_215087 | -
acac c+succoa c⇌aacoa c+succ c | succoa c Succinyl-CoA + acac c Acetoacetate <-> succ c Succinate + aacoa c Acetoacetyl-CoA | cytosol | 2.8.3.5 | NP_217724 and NP_215883 | -
aacoa c+h c+nadh c⇌3hbcoa c+nad c | h c H+ + nadh c Nicotinamide adenine dinucleotide - reduced + aacoa c Acetoacetyl-CoA <-> 3hbcoa c (S)-3-Hydroxybutanoyl-CoA + nad c Nicotinamide adenine dinucleotide | cytosol | 1.1.1.35 | NP_216026 or NP_215161 | -
h2o c+2.0nad c+uacmam c→3.0h c+2.0nadh c+uacmamu c | uacmam c UDP-N-acetyl-D-mannosamine + 2 nad c Nicotinamide adenine dinucleotide + h2o c H2O H2O -> 3 h c H+ + 2 nadh c Nicotinamide adenine dinucleotide - reduced + uacmamu c UDP-N-acetyl-D-mannosaminouronate | cytosol | 1.1.1.336 | NP_216102 | -
h c+ps160 c→co2 c+pe160 c | ps160 c Phosphatidylserine (dihexadecanoyl, n-C16:0) + h c H+ -> pe160 c Phosphatidylethanolamine (dihexadecanoyl, n-C16:0) + co2 c CO2 CO2 | cytosol | 4.1.1.65 | YP_177922 | -
2.0h c+pyr c+thmpp c→co2 c+2hetdp c | 2 h c H+ + pyr c Pyruvate + thmpp c Thiamine diphosphate -> co2 c CO2 CO2 + 2hetdp_c_2-(alpha-Hydroxyethyl)thiamine diphosphate | cytosol | - | NP_215011 and NP_217017 and NP_217571 and YP_177814 and NP_217740 and YP_177994 | -
pyr c+2hetdp c→alac S c+h c+thmpp c | 2hetdp_c_2-(alpha-Hydroxyethyl)thiamine diphosphate + pyr c Pyruvate -> h c H+ + thmpp c Thiamine diphosphate + alac S c (S)-2-Acetolactate | cytosol | - | NP_215011 and NP_217017 and NP_217571 and YP_177814 and NP_217740 and YP_177994 | -
dttp c+g1p c+h c→dtdpglu c+ppi c | h c H+ + g1p c D-Glucose 1-phosphate + dttp c DTTP C10H13N2O14P3 -> ppi c Diphosphate + dtdpglu c DTDPglucose | cytosol | 2.7.7.24 | YP_178003 or NP_214716 | -
dtdpglu c→dtdp4d6dg c+h2o c | dtdpglu c DTDPglucose -> dtdp4d6dg c DTDP-4-dehydro-6-deoxy-D-glucose + h2o c H2O H2O | cytosol | 4.2.1.46 | NP_216520 or NP_217223 or NP_216773 or NP_215054 or NP_217794 | -
dtdp4d6dg c→dtdp4d6dm c | dtdp4d6dg c DTDP-4-dehydro-6-deoxy-D-glucose -> dtdp4d6dm c DTDP-4-dehydro-6-deoxy-L-mannose | cytosol | 5.1.3.13 | YP_177887 | -
dtdp4d6dm c+h c+nadph c→dtdprmn c+nadp c | dtdp4d6dm c DTDP-4-dehydro-6-deoxy-L-mannose + h c H+ + nadph c Nicotinamide adenine dinucleotide phosphate - reduced -> nadp c Nicotinamide adenine dinucleotide phosphate + dtdprmn c DTDP-L-rhamnose | cytosol | 1.1.1.133 | NP_217749 | -
nadp c+glc bD c⇌h c+nadph c+15gl c | nadp c Nicotinamide adenine dinucleotide phosphate + glc bD c D-Glucose <-> h c H+ + nadph c Nicotinamide adenine dinucleotide phosphate - reduced + 15gl c D-Glucono-1,5-lactone | cytosol | - | NP_218265 or NP_216962 or NP_216660 or NP_217226 or NP_215679 or NP_216535 or NP_215938 or NP_216808 or NP_218440 | -
h c+nadh c+toctd2eACP c→nad c+ocdcaACP c | h c H+ + nadh c Nicotinamide adenine dinucleotide - reduced + toctd2eACP c Trans-octadec-2-enoyl-[acyl-carrier protein] -> nad c Nicotinamide adenine dinucleotide + ocdcaACP c Octadecanoyl-ACP (n-C18:0ACP) | cytosol | 1.3.1.9 | YP_177665 or NP_218440 or YP_177674 | -
3c2hmp c+nad c→3c4mop c+h c+nadh c | 3c2hmp c 3-Carboxy-2-hydroxy-4-methylpentanoate + nad c Nicotinamide adenine dinucleotide -> h c H+ + nadh c Nicotinamide adenine dinucleotide - reduced + 3c4mop c 3-Carboxy-4-methyl-2-oxopentanoate | cytosol | 1.1.1.85 | NP_217139 | -
3c4mop c+h c→4mop c+co2 c | h c H+ + 3c4mop c 3-Carboxy-4-methyl-2-oxopentanoate -> co2 c CO2 CO2 + 4mop c 4-Methyl-2-oxopentanoate | cytosol | 1.1.1.85 | - | -
h c+nadph c+o2 c+zcarote c→2.0h2o c+nadp c+neuspn c | h c H+ + nadph c Nicotinamide adenine dinucleotide phosphate - reduced + o2 c O2 O2 + zcarote c Zeta-Carotene -> neuspn c Neurosporene + nadp c Nicotinamide adenine dinucleotide phosphate + 2 h2o c H2O H2O | cytosol | - | - | -
aspsa c+nadp c+pi c⇌4pasp c+h c+nadph c | pi c Phosphate + nadp c Nicotinamide adenine dinucleotide phosphate + aspsa c L-Aspartate 4-semialdehyde <-> 4pasp c 4-Phospho-L-aspartate + h c H+ + nadph c Nicotinamide adenine dinucleotide phosphate - reduced | cytosol | 1.2.1.11 | NP_217476 | -
asp L c+atp c⇌4pasp c+adp c | asp L c L-Aspartate + atp c ATP C10H12N5O13P3 <-> 4pasp c 4-Phospho-L-aspartate + adp c ADP C10H12N5O10P2 | cytosol | 2.7.2.4 | NP_216740 | -
4.0h c+uppg3 c→4.0co2 c+cpppg3 c | 4 h c H+ + uppg3 c Uroporphyrinogen III -> 4 co2 c CO2 CO2 + cpppg3 c Coproporphyrinogen III | cytosol | 4.1.1.37 | NP_215758 | -
2.0amet c+cpppg3 c→2.0co2 c+2.0dad 5 c+2.0met L c+pppg9 c | cpppg3 c Coproporphyrinogen III + 2 amet c S-Adenosyl-L-methionine -> 2 co2 c CO2 CO2 + 2 met L c L-Methionine + 2 dad 5 c 5'-Deoxyadenosine + pppg9 c Protoporphyrinogen IX | cytosol | 1.3.98.3, 1.3.99.22 | NP_216703 | -
atp c+h2o c+met L c→amet c+pi c+ppi c | met L c L-Methionine + atp c ATP C10H12N5O13P3 + h2o c H2O H2O -> pi c Phosphate + ppi c Diphosphate + amet c S-Adenosyl-L-methionine | cytosol | 2.5.1.6 | YP_177750 | -
2fe2s c+amet c+dtbt c→2fe1s c+btn c+dad 5 c+h c+met L c | 2fe2s c [2Fe-2S] iron-sulfur cluster + dtbt c Dethiobiotin + amet c S-Adenosyl-L-methionine -> h c H+ + btn c Biotin + met L c L-Methionine + 2fe1s c [2Fe-1S] desulfurated iron-sulfur cluster + dad 5 c 5'-Deoxyadenosine | cytosol | - | YP_177692 | -
h c+nadph c+tddec2eACP c→ddcaACP c+nadp c | h c H+ + nadph c Nicotinamide adenine dinucleotide phosphate - reduced + tddec2eACP c Trans-Dodec-2-enoyl-[acyl-carrier protein] -> nadp c Nicotinamide adenine dinucleotide phosphate + ddcaACP c Dodecanoyl-ACP (n-C12:0ACP) | cytosol | 2.3.1.86 | NP_216962 or NP_216660 or NP_217226 or YP_177665 or NP_216535 or NP_215938 or NP_218440 or YP_177674 | -
ddcaACP c+h c+malACP c→3omrsACP c+ACP c+co2 c | h c H+ + malACP c Malonyl-[acyl-carrier protein] + ddcaACP c Dodecanoyl-ACP (n-C12:0ACP) -> co2 c CO2 CO2 + ACP c Acyl carrier protein + 3omrsACP c 3-Oxotetradecanoyl-[acyl-carrier protein] | cytosol | 2.3.1.86 | NP_216382 or NP_216329 or NP_215660 or NP_215921 or NP_217588 or NP_214926 | -
glyald c+h c+nadph c⇌glyc c+nadp c | h c H+ + nadph c Nicotinamide adenine dinucleotide phosphate - reduced + glyald c D-Glyceraldehyde <-> glyc c Glycerol + nadp c Nicotinamide adenine dinucleotide phosphate | cytosol | 1.1.1.72, 1.1.1.2, 1.1.1.21, 1.1.1.372 | NP_214653 or YP_177873 | -
atp c+glyc c→adp c+glyc3p c+h c | glyc c Glycerol + atp c ATP C10H12N5O13P3 -> adp c ADP C10H12N5O10P2 + h c H+ + glyc3p c Glycerol 3-phosphate | cytosol | 2.7.1.30 | NP_217343 | -
glyc3p c+cdp12dgr1819Z160 c→cmp c+h c+pgp1819Z160 c | glyc3p c Glycerol 3-phosphate + cdp12dgr1819Z160 c CDP-1-(11Z)-octadecenoyl,2-hexadecanoyl-sn-glycerol -> h c H+ + cmp c CMP C9H12N3O8P + pgp1819Z160 c Phosphatidylglycerophosphate (1-(9Z)-octadecenoyl,2-hexadecanoyl, 18:1(9Z)/16:0) | cytosol | - | NP_216779 | -
histd c+nad c⇌h c+nadh c+histda c | histd c L-Histidinol + nad c Nicotinamide adenine dinucleotide <-> h c H+ + nadh c Nicotinamide adenine dinucleotide - reduced + histda c L-histidinal | cytosol | - | YP_177835 | -
nad c+udpgalur c⇌2.0h c+nadh c+udpglcur c | nad c Nicotinamide adenine dinucleotide + udpgalur c UDPgalacturonate <-> 2 h c H+ + nadh c Nicotinamide adenine dinucleotide - reduced + udpglcur c UDP-D-glucuronate | cytosol | - | NP_216520 or YP_007410963 or NP_215054 or NP_217794 | -
atp c+fmn c+h c→fad c+ppi c | h c H+ + fmn c FMN C17H19N4O9P + atp c ATP C10H12N5O13P3 -> fad c Flavin adenine dinucleotide oxidized + ppi c Diphosphate | cytosol | 2.7.7.2 | NP_215702 | -
h2o c+nad c+bzal c⇌2.0h c+nadh c+bz c | nad c Nicotinamide adenine dinucleotide + bzal c Benzaldehyde + h2o c H2O H2O <-> 2 h c H+ + nadh c Nicotinamide adenine dinucleotide - reduced + bz c Benzoate | cytosol | 1.2.1.29, 1.2.1.28 | NP_217224 or NP_217947 or YP_177979 or NP_214709 or NP_217554 or NP_218275 or NP_217896 or NP_216897 or NP_216437 | -
atp c+coa c+4.0h c+bz c→amp c+ppi c+benzcoa c | 4 h c H+ + bz c Benzoate + atp c ATP C10H12N5O13P3 + coa c Coenzyme A -> amp c AMP C10H12N5O7P + ppi c Diphosphate + benzcoa c Benzoyl-CoA | cytosol | 6.2.1.25 | NP_215958 or NP_216776 or NP_216373 or NP_217565 or NP_214521 or NP_217791 or NP_218352 or NP_214546 or NP_216312 or NP_215025 or NP_216580 or NP_215259 or NP_214592 or NP_216662 or NP_218150 | -
cys L c+h c+nadph c→ala L c+h2s c+nadp c | h c H+ + nadph c Nicotinamide adenine dinucleotide phosphate - reduced + cys L c L-Cysteine -> nadp c Nicotinamide adenine dinucleotide phosphate + ala L c L-Alanine + h2s c Hydrogen sulfide | cytosol | - | NP_217988 | -
ala L c+h2o c+nad c→h c+nadh c+nh4 c+pyr c | nad c Nicotinamide adenine dinucleotide + ala L c L-Alanine + h2o c H2O H2O -> h c H+ + nadh c Nicotinamide adenine dinucleotide - reduced + pyr c Pyruvate + nh4 c Ammonium | cytosol | 1.4.1.1 | NP_217980 | -
h c+2a3pp c→co2 c+3a2oxpp c | h c H+ + 2a3pp c 2-Amino-3-phosphonopropanoate -> co2 c CO2 CO2 + 3a2oxpp c 3-Amino-2-oxopropyl phosphate | cytosol | - | - | -
h c+2.0pyr c→alac S c+co2 c | h c H+ + 2 pyr c Pyruvate -> co2 c CO2 CO2 + alac S c (S)-2-Acetolactate | cytosol | 2.2.1.6 | NP_215011 and NP_217017 and NP_217571 and YP_177814 and YP_177994 and NP_217740 | -
gly c+h c+lprot c→co2 c+samprot c | lprot c Lipoylprotein + h c H+ + gly c Glycine -> co2 c CO2 CO2 + samprot c S-Aminomethyldihydrolipoylprotein | cytosol | - | YP_007411507 and NP_217662 | -
thf c+samprot c→mlthf c+nh3 c+dhlprot c | thf c 5,6,7,8-Tetrahydrofolate + samprot c S-Aminomethyldihydrolipoylprotein -> dhlprot c Dihydrolipolprotein + mlthf c 5,10-Methylenetetrahydrofolate + nh3 c Ammonia | cytosol | - | NP_215518 | -
nad c+dhlprot c⇌h c+nadh c+lprot c | dhlprot c Dihydrolipolprotein + nad c Nicotinamide adenine dinucleotide <-> lprot c Lipoylprotein + h c H+ + nadh c Nicotinamide adenine dinucleotide - reduced | cytosol | - | NP_215518 | -
4.0h c+iscu 2fe2s c→2fe2s c+iscu c | 4 h c H+ + iscu 2fe2s c IscU with bound [2Fe-2S] cluster -> 2fe2s c [2Fe-2S] iron-sulfur cluster + iscu c IscU scaffold protein | cytosol | - | - | -
h c+nadh c+tddec2eACP c→ddcaACP c+nad c | h c H+ + nadh c Nicotinamide adenine dinucleotide - reduced + tddec2eACP c Trans-Dodec-2-enoyl-[acyl-carrier protein] -> nad c Nicotinamide adenine dinucleotide + ddcaACP c Dodecanoyl-ACP (n-C12:0ACP) | cytosol | - | YP_177665 or NP_218440 or YP_177674 | -
acald c+h2o c+nad c→ac c+2.0h c+nadh c | acald c Acetaldehyde + nad c Nicotinamide adenine dinucleotide + h2o c H2O H2O -> ac c Acetate + 2 h c H+ + nadh c Nicotinamide adenine dinucleotide - reduced | cytosol | 1.2.1.5, 1.2.1.3 | NP_217224 or NP_217947 or YP_177979 or NP_217554 or NP_218275 or NP_217896 or YP_177667 | -
h2s c+achms c⇌ac c+hcys L c | achms c O Acetyl L homoserine C6H11NO4 + h2s c Hydrogen sulfide <-> ac c Acetate + hcys L c L-Homocysteine | cytosol | - | NP_217866 or NP_217910 or NP_218225 | -
5mthf c+hcys L c→h c+met L c+thf c | hcys L c L-Homocysteine + 5mthf c 5-Methyltetrahydrofolate -> h c H+ + met L c L-Methionine + thf c 5,6,7,8-Tetrahydrofolate | cytosol | 2.1.1.13 | NP_215165 | -
gtp c+h c+man1p c→gdpmann c+ppi c | h c H+ + man1p c D-Mannose 1-phosphate + gtp c GTP C10H12N5O14P3 -> ppi c Diphosphate + gdpmann c GDP-D-mannose | cytosol | 2.7.7.13 | NP_217316 or NP_214716 | -
gdpmann c→gdpddman c+h2o c | gdpmann c GDP-D-mannose -> gdpddman c GDP-4-dehydro-6-deoxy-D-mannose + h2o c H2O H2O | cytosol | 4.2.1.47 | NP_215054 or NP_217794 or NP_218371 | -
gdpddman c+h c+nadph c→gdpfuc c+nadp c | h c H+ + nadph c Nicotinamide adenine dinucleotide phosphate - reduced + gdpddman c GDP-4-dehydro-6-deoxy-D-mannose -> nadp c Nicotinamide adenine dinucleotide phosphate + gdpfuc c GDP-L-fucose | cytosol | 1.1.1.271 | NP_216520 or YP_007410963 or NP_215054 or YP_177870 | -
3dhsk c+h c+nadph c⇌nadp c+skm c | 3dhsk c 3-Dehydroshikimate + h c H+ + nadph c Nicotinamide adenine dinucleotide phosphate - reduced <-> nadp c Nicotinamide adenine dinucleotide phosphate + skm c Shikimate | cytosol | 1.1.1.282, 1.1.1.25 | NP_215852 | -
dhf c+h c+nadph c⇌nadp c+thf c | h c H+ + nadph c Nicotinamide adenine dinucleotide phosphate - reduced + dhf c 7,8-Dihydrofolate <-> nadp c Nicotinamide adenine dinucleotide phosphate + thf c 5,6,7,8-Tetrahydrofolate | cytosol | 1.5.1.3 | NP_216046 or NP_215370 or NP_216383 | -
etoh c+nadp c⇌acald c+h c+nadph c | etoh c Ethanol + nadp c Nicotinamide adenine dinucleotide phosphate <-> acald c Acetaldehyde + h c H+ + nadph c Nicotinamide adenine dinucleotide phosphate - reduced | cytosol | 1.1.1.71, 1.1.1.1, 1.1.1.2, 1.1.1.21, 1.1.1.184 | NP_214653 or YP_177873 | -
acald c+h c+nadh c⇌etoh c+nad c | acald c Acetaldehyde + h c H+ + nadh c Nicotinamide adenine dinucleotide - reduced <-> etoh c Ethanol + nad c Nicotinamide adenine dinucleotide | cytosol | 1.1.1.71, 1.1.1.1 | NP_218242 or NP_214773 or NP_214645 or NP_216900 | -
nad c+pdx5p c→h c+nadh c+pydx5p c | nad c Nicotinamide adenine dinucleotide + pdx5p c Pyridoxine 5'-phosphate -> pydx5p c Pyridoxal 5'-phosphate + h c H+ + nadh c Nicotinamide adenine dinucleotide - reduced | cytosol | - | - | -
h c+nadh c+t3c7mrseACP c→nad c+tdeACP c | h c H+ + nadh c Nicotinamide adenine dinucleotide - reduced + t3c7mrseACP c Trans-3-cis-7-myristoleoyl-[acyl-carrier protein] -> tdeACP c Cis-tetradec-7-enoyl-[acyl-carrier protein] (n-C14:1) + nad c Nicotinamide adenine dinucleotide | cytosol | 1.3.1.9 | YP_177665 or NP_218440 or YP_177674 | -
h2o c+imp c+nad c→h c+nadh c+xmp c | imp c IMP C10H11N4O8P + nad c Nicotinamide adenine dinucleotide + h2o c H2O H2O -> h c H+ + nadh c Nicotinamide adenine dinucleotide - reduced + xmp c Xanthosine 5'-phosphate | cytosol | 1.1.1.205 | NP_218157 or NP_216425 or NP_215693 | -
3ohodcoa c+h c+nadh c⇌3hodcoa c+nad c | h c H+ + nadh c Nicotinamide adenine dinucleotide - reduced + 3ohodcoa c 3-Oxooctadecanoyl-CoA <-> nad c Nicotinamide adenine dinucleotide + 3hodcoa c (S)-3-Hydroxyoctadecanoyl-CoA | cytosol | 1.1.1.35 | NP_216026 or NP_215161 | -
3hodcoa c⇌h2o c+od2coa c | 3hodcoa c (S)-3-Hydroxyoctadecanoyl-CoA <-> od2coa c Trans-Octadec-2-enoyl-CoA + h2o c H2O H2O | cytosol | 4.2.1.134, 4.2.1.17 | YP_177661 or NP_214701 or NP_215390 or NP_217983 or NP_217949 or YP_007412423 or NP_218010 or YP_177800 or NP_217736 or NP_215197 or NP_215384 or NP_216190 or NP_214607 or YP_177941 or YP_177758 or NP_216115 or NP_215530 or NP_216527 | -
h2o c+nad c+histda c→2.0h c+his L c+nadh c | nad c Nicotinamide adenine dinucleotide + h2o c H2O H2O + histda c L-histidinal -> 2 h c H+ + nadh c Nicotinamide adenine dinucleotide - reduced + his L c L-Histidine | cytosol | - | YP_177835 | -
h c+sbzcoa c→h2o c+14dh2napcoa c | sbzcoa c O-Succinylbenzoyl-CoA + h c H+ -> 14dh2napcoa c 1,4-Dihydroxy-2-naphthoyl-CoA + h2o c H2O H2O | cytosol | - | NP_215384 or YP_177661 or NP_214701 or NP_214607 or YP_177941 or NP_216115 or NP_215390 or YP_177758 or NP_217983 or NP_218010 or NP_215197 | -
3odcoa c+h c+nadh c⇌3hdcoa c+nad c | h c H+ + nadh c Nicotinamide adenine dinucleotide - reduced + 3odcoa c 3-Oxodecanoyl-CoA <-> nad c Nicotinamide adenine dinucleotide + 3hdcoa c (S)-3-Hydroxydecanoyl-CoA | cytosol | 1.1.1.211, 1.1.1.35 | NP_216026 or NP_215161 | -
asp L c+nad c→2.0h c+iasp c+nadh c | nad c Nicotinamide adenine dinucleotide + asp L c L-Aspartate -> 2 h c H+ + nadh c Nicotinamide adenine dinucleotide - reduced + iasp c Iminoaspartate | cytosol | 1.4.1.21 | NP_217238 or NP_217592 or NP_216767 or NP_217694 | -
h c+pyr c+lpam c→co2 c+adhlam c | h c H+ + pyr c Pyruvate + lpam_c_Lipoamide C8H15NOS2 -> co2 c CO2 CO2 + adhlam c S-Acetyldihydrolipoamide | cytosol | 1.2.4.1 | NP_216805 | -
hmgth c+nad c⇌Sfglutth c+h c+nadh c | nad c Nicotinamide adenine dinucleotide + hmgth c Hydroxymethylglutathione <-> Sfglutth c S-Formylglutathione + h c H+ + nadh c Nicotinamide adenine dinucleotide - reduced | cytosol | 1.1.1.284 | NP_217764 or NP_218242 or NP_214773 or NP_214645 or NP_216900 | -
h c+nadph c+t3c5ddeceACP c→cddec5eACP c+nadp c | h c H+ + nadph c Nicotinamide adenine dinucleotide phosphate - reduced + t3c5ddeceACP c Trans-3-cis-5-dodecenoyl-[acyl-carrier protein] -> nadp c Nicotinamide adenine dinucleotide phosphate + cddec5eACP c Cis-dodec-5-enoyl-[acyl-carrier protein] (n-C12:1) | cytosol | 1.3.1.10 | NP_216962 or NP_216660 or NP_217226 or YP_177665 or NP_216535 or NP_218440 or YP_177674 | -
nadp c+pre6b c⇌2.0h c+nadph c+pre6a c | pre6b c Precorrin 6B + nadp c Nicotinamide adenine dinucleotide phosphate <-> 2 h c H+ + nadph c Nicotinamide adenine dinucleotide phosphate - reduced + pre6a c Precorrin 6A | cytosol | - | NP_217658 | -
dctp c+h c+h2o c→dutp c+nh4 c | h c H+ + dctp c DCTP C9H12N3O13P3 + h2o c H2O H2O -> dutp c DUTP C9H11N2O14P3 + nh4 c Ammonium | cytosol | 3.5.4.13 | NP_216355 | -
chor c+nh4 c→anth c+h c+h2o c+pyr c | chor c Chorismate + nh4 c Ammonium -> anth c Anthranilate + h c H+ + pyr c Pyruvate + h2o c H2O H2O | cytosol | 4.1.3.27 | NP_215650 and NP_215427 | -
anth c+prpp c→ppi c+pran c | anth c Anthranilate + prpp c 5-Phospho-alpha-D-ribose 1-diphosphate -> pran c N-(5-Phospho-D-ribosyl)anthranilate + ppi c Diphosphate | cytosol | 2.4.2.18 | NP_215002 | -
asp L c+h c→ala B c+co2 c | h c H+ + asp L c L-Aspartate -> ala B c Beta-Alanine + co2 c CO2 CO2 | cytosol | 4.1.1.15, 4.1.1.11 | NP_216695 or NP_214620 | -
ala B c+atp c+pant R c→amp c+h c+pnto R c+ppi c | ala B c Beta-Alanine + pant R c (R)-Pantoate + atp c ATP C10H12N5O13P3 -> amp c AMP C10H12N5O7P + h c H+ + pnto R c (R)-Pantothenate + ppi c Diphosphate | cytosol | 6.3.2.1 | YP_178027 | -
h c+nadph c+thex2eACP c→hexACP c+nadp c | h c H+ + nadph c Nicotinamide adenine dinucleotide phosphate - reduced + thex2eACP c Trans-Hex-2-enoyl-[acyl-carrier protein] -> nadp c Nicotinamide adenine dinucleotide phosphate + hexACP c Hexanoyl-ACP (n-C6:0ACP) | cytosol | 2.3.1.86 | NP_216962 or NP_216660 or NP_217226 or YP_177665 or NP_216535 or NP_215938 or NP_218440 or YP_177674 | -
h c+hexACP c+malACP c→3ooctACP c+ACP c+co2 c | h c H+ + malACP c Malonyl-[acyl-carrier protein] + hexACP c Hexanoyl-ACP (n-C6:0ACP) -> co2 c CO2 CO2 + ACP c Acyl carrier protein + 3ooctACP c 3-Oxooctanoyl-[acyl-carrier protein] | cytosol | 2.3.1.86 | NP_216382 or NP_216329 or NP_215660 or NP_215921 or NP_217588 or NP_214926 | -
nadp c+3hbutACP c⇌actACP c+h c+nadph c | nadp c Nicotinamide adenine dinucleotide phosphate + 3hbutACP c (R)-3-Hydroxybutanoyl-[acyl-carrier protein] <-> actACP c Acetoacetyl-ACP + h c H+ + nadph c Nicotinamide adenine dinucleotide phosphate - reduced | cytosol | - | NP_216241 or NP_216962 or NP_215840 or NP_216267 or NP_215679 or YP_177665 or NP_216808 or NP_217911 or YP_177938 or NP_216453 or NP_216107 or NP_215662 or NP_216789 or NP_216407 or NP_216660 or NP_217890 or NP_216535 or NP_218440 or NP_217818 or NP_214814 or NP_217097 or NP_218265 or NP_217226 or NP_215948 or NP_215599 or NP_217309 or NP_215938 or NP_215455 or NP_215955 or NP_218041 | -
3ocddec5eACP c+h c+nadph c→3hcddec5eACP c+nadp c | h c H+ + nadph c Nicotinamide adenine dinucleotide phosphate - reduced + 3ocddec5eACP c 3-oxo-cis-dodec-5-enoyl-[acyl-carrier protein] -> nadp c Nicotinamide adenine dinucleotide phosphate + 3hcddec5eACP c (R)-3-hydroxy-cis-dodec-5-enoyl-[acyl-carrier protein] | cytosol | 1.1.1.100 | NP_216241 or NP_216962 or NP_216407 or NP_216267 or NP_216660 or NP_215679 or YP_177665 or NP_216535 or NP_216808 or NP_218440 or NP_217818 or NP_217097 or NP_217911 or NP_218265 or YP_177938 or NP_217226 or NP_215599 or NP_215662 or NP_215938 or NP_215455 or NP_215955 or NP_218041 | -
acald c+h2o c+nadp c→ac c+2.0h c+nadph c | acald c Acetaldehyde + nadp c Nicotinamide adenine dinucleotide phosphate + h2o c H2O H2O -> ac c Acetate + 2 h c H+ + nadph c Nicotinamide adenine dinucleotide phosphate - reduced | cytosol | 1.2.1.5, 1.2.1.4 | NP_217554 or NP_218275 or NP_217896 or YP_177667 | -
4.0h c+h2o c+nadph c+co2 p+pq y→hco3 c+nadp c+4.0h p+pqh2 y | 4 h c H+ [cytosol] + nadph c Nicotinamide adenine dinucleotide phosphate - reduced [cytosol] + pq y Plastoquinone [cytochrome complex] + h2o c H2O H2O [cytosol] + co2 p CO2 CO2 [periplasm] -> nadp c Nicotinamide adenine dinucleotide phosphate [cytosol] + 4 h p H+ [periplasm] + hco3 c Bicarbonate [cytosol] + pqh2 y Plastoquinol [cytochrome complex] | several | - | - | -
co2 c+h2o c⇌h c+hco3 c | co2 c CO2 CO2 + h2o c H2O H2O <-> h c H+ + hco3 c Bicarbonate | cytosol | 4.2.1.1 | NP_216379 or NP_216495 | -
4ppcys c+h c→co2 c+pan4p c | h c H+ + 4ppcys c N-((R)-4-Phosphopantothenoyl)-L-cysteine -> pan4p c Pantetheine 4'-phosphate + co2 c CO2 CO2 | cytosol | 4.1.1.36 | NP_217944 | -
h c+nadh c+tpalm2eACP c→nad c+palmACP c | h c H+ + nadh c Nicotinamide adenine dinucleotide - reduced + tpalm2eACP c Trans-Hexadec-2-enoyl-[acyl-carrier protein] -> nad c Nicotinamide adenine dinucleotide + palmACP c Palmitoyl-ACP (n-C16:0ACP) | cytosol | 1.3.1.9 | YP_177665 or NP_218440 or YP_177674 | -
h2o c+nad c+bamppald c→ala B c+2.0h c+nadh c | bamppald c Beta-Aminopropion aldehyde + nad c Nicotinamide adenine dinucleotide + h2o c H2O H2O -> ala B c Beta-Alanine + 2 h c H+ + nadh c Nicotinamide adenine dinucleotide - reduced | cytosol | - | NP_217224 or NP_217947 or YP_177979 or NP_217554 or NP_218275 or NP_217896 or YP_177667 | -
h c+ps140 c→co2 c+pe140 c | h c H+ + ps140 c Phosphatidylserine (ditetradecanoyl, n-C14:0) -> co2 c CO2 CO2 + pe140 c Phosphatidylethanolamine (ditetradecanoyl, n-C14:0) | cytosol | - | YP_177922 | -
23dhdp c+h c+nadph c→nadp c+thdp c | 23dhdp c 2,3-Dihydrodipicolinate + h c H+ + nadph c Nicotinamide adenine dinucleotide phosphate - reduced -> thdp c 2,3,4,5-Tetrahydrodipicolinate + nadp c Nicotinamide adenine dinucleotide phosphate | cytosol | 1.3.1.26 | YP_177868 | -
h c+nadh c+o2 c+2hyoxplac c→h2o c+nad c+hgentis c | h c H+ + nadh c Nicotinamide adenine dinucleotide - reduced + 2hyoxplac c 2-Hydroxyphenylacetate + o2 c O2 O2 -> nad c Nicotinamide adenine dinucleotide + hgentis c Homogentisate C8H7O4 + h2o c H2O H2O | cytosol | - | - | -
h2o c+nad c+histdnl c→h c+his L c+nadh c | histdnl c L-Histidinal + nad c Nicotinamide adenine dinucleotide + h2o c H2O H2O -> h c H+ + nadh c Nicotinamide adenine dinucleotide - reduced + his L c L-Histidine | cytosol | - | YP_177835 | -
2dhp c+h c+nadph c→nadp c+pant R c | h c H+ + nadph c Nicotinamide adenine dinucleotide phosphate - reduced + 2dhp c 2-Dehydropantoate -> nadp c Nicotinamide adenine dinucleotide phosphate + pant R c (R)-Pantoate | cytosol | 1.1.1.169 | NP_216130 | -
h c+hpyr c+nadph c→glyc R c+nadp c | h c H+ + nadph c Nicotinamide adenine dinucleotide phosphate - reduced + hpyr c Hydroxypyruvate -> glyc R c (R)-Glycerate + nadp c Nicotinamide adenine dinucleotide phosphate | cytosol | 1.1.1.79, 1.1.1.81 | NP_215010 | -
h c+udpglcur c→co2 c+udpxyl c | h c H+ + udpglcur c UDP-D-glucuronate -> co2 c CO2 CO2 + udpxyl c UDP-D-xylose | cytosol | 4.1.1.35 | NP_216520 or YP_007410963 or NP_215844 or NP_215054 or NP_217794 or NP_218371 | -
2.0h c+no3 c+2.0fdxrd c→h2o c+no2 c+2.0fdxo 2 2 c | 2 h c H+ + 2 fdxrd c Reduced ferredoxin + no3 c Nitrate -> no2 c Nitrite + h2o c H2O H2O + 2 fdxo 2 2 c Oxidized ferredoxin | cytosol | 1.7.7.2 | NP_216934 | -
7.0h c+no2 c+6.0fdxrd c→2.0h2o c+nh3 c+6.0fdxo 2 2 c | 7 h c H+ + 6 fdxrd c Reduced ferredoxin + no2 c Nitrite -> 2 h2o c H2O H2O + nh3 c Ammonia + 6 fdxo 2 2 c Oxidized ferredoxin | cytosol | - | NP_217247 | -
atp c+utp c+nh3 c→adp c+ctp c+h c+pi c | utp c UTP C9H11N2O15P3 + atp c ATP C10H12N5O13P3 + nh3 c Ammonia -> pi c Phosphate + adp c ADP C10H12N5O10P2 + h c H+ + ctp c CTP C9H12N3O14P3 | cytosol | - | NP_214698 | -
4ppan c+ctp c+cys L c→4ppcys c+cmp c+h c+ppi c | 4ppan c D-4'-Phosphopantothenate + ctp c CTP C9H12N3O14P3 + cys L c L-Cysteine -> h c H+ + cmp c CMP C9H12N3O8P + ppi c Diphosphate + 4ppcys c N-((R)-4-Phosphopantothenoyl)-L-cysteine | cytosol | 6.3.2.5 | NP_217944 | -
h c+nadph c+copre6 c→nadp c+codhpre6 c | h c H+ + nadph c Nicotinamide adenine dinucleotide phosphate - reduced + copre6 c Cobalt-precorrin 6 -> nadp c Nicotinamide adenine dinucleotide phosphate + codhpre6 c Cobalt-dihydro-precorrin 6 | cytosol | 1.3.1.54 | - | -
2.0amet c+codhpre6 c→2.0ahcys c+co2 c+h c+copre8 c | 2 amet c S-Adenosyl-L-methionine + codhpre6 c Cobalt-dihydro-precorrin 6 -> 2 ahcys c S-Adenosyl-L-homocysteine + h c H+ + co2 c CO2 CO2 + copre8 c Cobalt-precorrin 8 | cytosol | 2.1.1.132 | NP_217405 | -
copre8 c⇌cobya c | copre8 c Cobalt-precorrin 8 <-> cobya c Cobyrinate | cytosol | 5.4.99.60 | NP_215624 | -
2.0atp c+2.0gln L c+h2o c+cobya c→2.0adp c+2.0glu L c+h c+ppi c+co2dam c | cobya c Cobyrinate + 2 atp c ATP C10H12N5O13P3 + h2o c H2O H2O + 2 gln L c L-Glutamine -> 2 adp c ADP C10H12N5O10P2 + h c H+ + co2dam c Cob(II)yrinate a,c diamide + 2 glu L c L-Glutamate + ppi c Diphosphate | cytosol | - | NP_215519 | -
nadh c+2.0co2dam c→h c+nad c+2.0co1dam c | nadh c Nicotinamide adenine dinucleotide - reduced + 2 co2dam c Cob(II)yrinate a,c diamide -> 2 co1dam c Cob(I)yrinate a,c diamide + h c H+ + nad c Nicotinamide adenine dinucleotide | cytosol | - | - | -
atp c+h c+co1dam c→pppi c+adcobdam c | co1dam c Cob(I)yrinate a,c diamide + h c H+ + atp c ATP C10H12N5O13P3 -> pppi c Inorganic triphosphate + adcobdam c Adenosyl cobyrinate diamide | cytosol | 2.5.1.17 | NP_216412 | -
atp c+cbl1 c+h c⇌adocbl c+pppi c | h c H+ + cbl1 c Cob(I)alamin + atp c ATP C10H12N5O13P3 <-> adocbl c Adenosylcobalamin + pppi c Inorganic triphosphate | cytosol | 2.5.1.17 | NP_216412 | -
gly c+h2o c+nad c←glx c+h c+nadh c+nh4 c | h c H+ + nadh c Nicotinamide adenine dinucleotide - reduced + glx c Glyoxylate + nh4 c Ammonium -> gly c Glycine + nad c Nicotinamide adenine dinucleotide + h2o c H2O H2O | cytosol | - | NP_217980 | -
ser L c+thf c⇌gly c+h2o c+mlthf c | thf c 5,6,7,8-Tetrahydrofolate + ser L c L-Serine <-> gly c Glycine + mlthf c 5,10-Methylenetetrahydrofolate + h2o c H2O H2O | cytosol | 2.1.2.1 | NP_218285 or NP_216057 | -
gly c+nad c+thf c→co2 c+mlthf c+nadh c+nh4 c | gly c Glycine + nad c Nicotinamide adenine dinucleotide + thf c 5,6,7,8-Tetrahydrofolate -> nadh c Nicotinamide adenine dinucleotide - reduced + co2 c CO2 CO2 + mlthf c 5,10-Methylenetetrahydrofolate + nh4 c Ammonium | cytosol | 1.8.1.4, 1.4.4.2, 2.1.2.10 | NP_215518 and YP_007411507 and NP_217662 | -
dump c+mlthf c→dhf c+dtmp c | mlthf c 5,10-Methylenetetrahydrofolate + dump c DUMP C9H11N2O8P -> dtmp c DTMP C10H13N2O8P + dhf c 7,8-Dihydrofolate | cytosol | 2.1.1.45 | NP_215243 | -
mlthf c+nad c→methf c+nadh c | mlthf c 5,10-Methylenetetrahydrofolate + nad c Nicotinamide adenine dinucleotide -> nadh c Nicotinamide adenine dinucleotide - reduced + methf c 5,10-Methenyltetrahydrofolate | cytosol | 1.5.1.15 | NP_216453 or NP_215840 or NP_217226 or NP_215948 or NP_216107 or NP_217890 or NP_217309 or NP_216789 or NP_218440 or NP_214814 | -
2.0fe3 c+nadh c⇌2.0fe2 c+h c+nad c | nadh c Nicotinamide adenine dinucleotide - reduced + 2 fe3 c Iron (Fe3+) <-> h c H+ + nad c Nicotinamide adenine dinucleotide + 2 fe2 c Fe2+ mitochondria | cytosol | - | - | -
fe2 c+ppp9 c→2.0h c+pheme c | ppp9 c Protoporphyrin + fe2 c Fe2+ mitochondria -> pheme c Protoheme C34H30FeN4O4 + 2 h c H+ | cytosol | 4.99.1.1 | NP_218099 | -
cbp c+orn c⇌citr L c+h c+pi c | orn c Ornithine + cbp c Carbamoyl phosphate <-> pi c Phosphate + h c H+ + citr L c L-Citrulline | cytosol | 2.1.3.3 | NP_216733 or NP_216477 | -
asp L c+atp c+citr L c→amp c+argsuc c+h c+ppi c | citr L c L-Citrulline + asp L c L-Aspartate + atp c ATP C10H12N5O13P3 -> amp c AMP C10H12N5O7P + argsuc c N(omega)-(L-Arginino)succinate + h c H+ + ppi c Diphosphate | cytosol | 6.3.4.5 | NP_216141 | -
argsuc c⇌arg L c+fum c | argsuc c N(omega)-(L-Arginino)succinate <-> arg L c L-Arginine + fum c Fumarate | cytosol | 4.3.2.1 | NP_217292 | -
arg L c+atp c+trnaarg c→amp c+argtrna c+ppi c | trnaarg c TRNA(Arg) + arg L c L-Arginine + atp c ATP C10H12N5O13P3 -> amp c AMP C10H12N5O7P + argtrna c L-Arginyl-tRNA(Arg) + ppi c Diphosphate | cytosol | 6.1.1.19 | NP_218385 | -
dcamp c⇌amp c+fum c | dcamp c N6-(1,2-Dicarboxyethyl)-AMP <-> amp c AMP C10H12N5O7P + fum c Fumarate | cytosol | 4.3.2.2 | NP_215038 | -
dhor S c+fum c→orot c+succ c | fum c Fumarate + dhor S c (S)-Dihydroorotate -> succ c Succinate + orot c Orotate C5H3N2O4 | cytosol | 1.3.98.1 | NP_216238 | -
succoa c+bzsucc c⇌succ c+bzsuccoa c | succoa c Succinyl-CoA + bzsucc c Benzylsuccinate <-> succ c Succinate + bzsuccoa c Benzylsuccinyl-CoA | cytosol | 2.8.3.15 | NP_214695 | -
atp c+coa c+succ c⇌adp c+pi c+succoa c | succ c Succinate + atp c ATP C10H12N5O13P3 + coa c Coenzyme A <-> pi c Phosphate + adp c ADP C10H12N5O10P2 + succoa c Succinyl-CoA | cytosol | 6.2.1.5 | NP_214518 and NP_218417 | -
atp c+gly c+pram c⇌adp c+gar c+h c+pi c | gly c Glycine + pram c 5-Phospho-beta-D-ribosylamine + atp c ATP C10H12N5O13P3 <-> pi c Phosphate + adp c ADP C10H12N5O10P2 + h c H+ + gar c N1-(5-Phospho-D-ribosyl)glycinamide | cytosol | 6.3.4.13 | NP_214536 | -
atp c+for c+gar c→adp c+fgam c+h c+pi c | for c Formate + gar c N1-(5-Phospho-D-ribosyl)glycinamide + atp c ATP C10H12N5O13P3 -> pi c Phosphate + adp c ADP C10H12N5O10P2 + h c H+ + fgam c N2-Formyl-N1-(5-phospho-D-ribosyl)glycinamide | cytosol | - | NP_218204 or YP_178016 | -
h c+2a3o4pob c→co2 c+3a2oprop c | h c H+ + 2a3o4pob c 2-Amino-3-oxo-4-phosphonooxybutyrate -> co2 c CO2 CO2 + 3a2oprop_c_3-Amino-2-oxopropyl phosphate | cytosol | - | - | -
25drapp c+h c+h2o c→5apru c+nh4 c | h c H+ + 25drapp c 2,5-Diamino-6-(ribosylamino)-4-(3H)-pyrimidinone 5'-phosphate + h2o c H2O H2O -> 5apru c 5-Amino-6-(5'-phosphoribosylamino)uracil + nh4 c Ammonium | cytosol | 3.5.4.26 | YP_177990 | -
5apru c+h c+nadph c→5aprbu c+nadp c | h c H+ + nadph c Nicotinamide adenine dinucleotide phosphate - reduced + 5apru c 5-Amino-6-(5'-phosphoribosylamino)uracil -> nadp c Nicotinamide adenine dinucleotide phosphate + 5aprbu c 5-Amino-6-(5'-phosphoribitylamino)uracil | cytosol | 1.1.1.193 | YP_177990 | -
5aprbu c+h2o c→4r5au c+pi c | 5aprbu c 5-Amino-6-(5'-phosphoribitylamino)uracil + h2o c H2O H2O -> pi c Phosphate + 4r5au c 4-(1-D-Ribitylamino)-5-aminouracil | cytosol | 3.1.3.104 | - | -
4r5au c+db4p c→dmlz c+2.0h2o c+pi c | db4p c 3,4-dihydroxy-2-butanone 4-phosphate + 4r5au c 4-(1-D-Ribitylamino)-5-aminouracil -> pi c Phosphate + dmlz c 6,7-Dimethyl-8-(1-D-ribityl)lumazine + 2 h2o c H2O H2O | cytosol | 2.5.1.78, 2.5.1.9 | NP_217023 and NP_218438 | -
2.0dmlz c→4r5au c+ribflv c | 2 dmlz c 6,7-Dimethyl-8-(1-D-ribityl)lumazine -> ribflv c Riboflavin C17H20N4O6 + 4r5au c 4-(1-D-Ribitylamino)-5-aminouracil | cytosol | 2.5.1.9 | NP_217023 or (NP_217023 and NP_218438) | -
atp c+ribflv c→adp c+fmn c+h c | ribflv c Riboflavin C17H20N4O6 + atp c ATP C10H12N5O13P3 -> adp c ADP C10H12N5O10P2 + h c H+ + fmn c FMN C17H19N4O9P | cytosol | 2.7.1.26 | NP_215702 | -
26dap M c+h c→co2 c+lys L c | h c H+ + 26dap M c Meso-2,6-Diaminoheptanedioate -> co2 c CO2 CO2 + lys L c L-Lysine | cytosol | 4.1.1.20 | NP_218221 | -
atp c+lys L c+trnalys c→amp c+lystrna c+ppi c | trnalys c TRNA(Lys) + lys L c L-Lysine + atp c ATP C10H12N5O13P3 -> amp c AMP C10H12N5O7P + ppi c Diphosphate + lystrna c L-Lysine-tRNA (Lys) | cytosol | 6.1.1.6 | NP_214526 | -
atp c+h c+this c→ppi c+athis c | h c H+ + this c Thiamine biosynthesis intermediate 1 + atp c ATP C10H12N5O13P3 -> athis c Thiamine biosynthesis intermediate 4 + ppi c Diphosphate | cytosol | - | - | -
iscssh c+nadph c+athis c→amp c+nadp c+iscsh c+thissh c | athis c Thiamine biosynthesis intermediate 4 + iscssh c IscS with bound sulfur + nadph c Nicotinamide adenine dinucleotide phosphate - reduced -> amp c AMP C10H12N5O7P + nadp c Nicotinamide adenine dinucleotide phosphate + thissh c Thiamine biosynthesis intermediate 5 + iscsh c Thiamine biosynthesis intermediate 2 | cytosol | - | - | -
cys L c+iscsh c→ala L c+h c+iscssh c | cys L c L-Cysteine + iscsh c Thiamine biosynthesis intermediate 2 -> h c H+ + iscssh c IscS with bound sulfur + ala L c L-Alanine | cytosol | - | - | -
akg c+ala L c⇌glu L c+pyr c | akg c 2-Oxoglutarate + ala L c L-Alanine <-> glu L c L-Glutamate + pyr c Pyruvate | cytosol | 2.6.1.2 | NP_215150 | -
glu D c⇌glu L c | glu D c D-Glutamate <-> glu L c L-Glutamate | cytosol | 5.1.1.3 | NP_216286 | -
accoa c+glu L c→acglu c+coa c+h c | accoa c Acetyl-CoA + glu L c L-Glutamate -> acglu c N-Acetyl-L-glutamate + h c H+ + coa c Coenzyme A | cytosol | 2.3.1.1 | NP_217751 | -
acglu c+atp c→acg5p c+adp c | acglu c N-Acetyl-L-glutamate + atp c ATP C10H12N5O13P3 -> adp c ADP C10H12N5O10P2 + acg5p c N-Acetyl-L-glutamyl 5-phosphate | cytosol | 2.7.2.8 | YP_177746 | -
acorn c+glu L c⇌acglu c+orn c | glu L c L-Glutamate + acorn c N2-Acetyl-L-ornithine <-> acglu c N-Acetyl-L-glutamate + orn c Ornithine | cytosol | 2.3.1.35 | NP_217751 | -
4hbz c+atp c+coa c→amp c+ppi c+4hbzcoa c | 4hbz c 4-Hydroxybenzoate + atp c ATP C10H12N5O13P3 + coa c Coenzyme A -> amp c AMP C10H12N5O7P + ppi c Diphosphate + 4hbzcoa c 4 hydroxybenoyl CoA C28H36N7O18P3S | cytosol | 6.2.1.27 | NP_215958 or NP_216776 or NP_216373 or NP_217565 or NP_214521 or NP_217791 or NP_218352 or NP_214546 or NP_216312 or NP_215025 or NP_216580 or NP_215259 or NP_214592 or NP_216662 or NP_218150 | -